One subsystem of agita_genomic (mishakula-group/Dechloromonas_agitata_GSM), a genome-scale metabolic model of an organism or community that the file does not name: 40 reactions and 3 genes.

1. (2S)-2-Methylacyl-CoA 2-epimerase, EC 5.1.99.4
   (2S)-2-Methylacyl-CoA <-> (2R)-2-Methylacyl-CoA  (cytosol)
   Genes: NZ_KI912532_1_578991_577975

2. 3alpha,7alpha-dihydroxy-5beta-cholestanoyl-CoA 25-epimerase, EC 5.1.99.4
   (25R)-3alpha,7alpha-Dihydroxy-5beta-cholestanoyl-CoA <-> (25S)-3alpha,7alpha-Dihydroxy-5beta-cholestanoyl-CoA  (cytosol)
   Genes: NZ_KI912532_1_578991_577975

3. Succinyl-CoA:acetyl-CoA C-acyltransferase, EC 2.3.1.16
   CoA-c0 + 3-Oxoadipyl-CoA-c0 -> Acetyl-CoA-c0 + Succinyl-CoA-c0  (cytosol)
   Genes: NZ_KI912532_1_2268105_2269373

4. acetyl-CoA:propanoyl-CoA 2-C-acetyltransferase, EC 2.3.1.16
   Acetyl-CoA-c0 + Propionyl-CoA-c0 <-> CoA-c0 + 2-Methylacetoacetyl-CoA-c0  (cytosol)
   Genes: NZ_KI912532_1_2268105_2269373

5. butanoyl-CoA:acetyl-CoA C-butanoyltransferase, EC 2.3.1.16
   Acetyl-CoA-c0 + Butyryl-CoA-c0 <-> CoA-c0 + 3-Oxohexanoyl-CoA-c0  (cytosol)
   Genes: NZ_KI912532_1_2268105_2269373

6. (S)-hydroxyhexanoyl-CoA:NAD+ oxidoreductase, EC 1.1.1.35
   NAD-c0 + (S)-Hydroxyhexanoyl-CoA-c0 <-> H+-c0 + NADH-c0 + 3-Oxohexanoyl-CoA-c0  (cytosol)
   Genes: NZ_KI912532_1_2270363_2272231

7. (S)-3-Hydroxyhexadecanoyl-CoA:NAD+ oxidoreductase, EC 1.1.1.35
   NAD-c0 + (S)-3-Hydroxyhexadecanoyl-CoA-c0 <-> H+-c0 + NADH-c0 + 3-Oxopalmitoyl-CoA-c0  (cytosol)
   Genes: NZ_KI912532_1_2270363_2272231

8. myristoyl-CoA:acetylCoA C-myristoyltransferase, EC 2.3.1.16
   Acetyl-CoA-c0 + Myristoyl-CoA-c0 <-> CoA-c0 + 3-Oxopalmitoyl-CoA-c0  (cytosol)
   Genes: NZ_KI912532_1_2268105_2269373

9. Octanoyl-CoA:acetyl-CoA C-acyltransferase, EC 2.3.1.16
   Acetyl-CoA-c0 + Octanoyl-CoA-c0 <-> CoA-c0 + 3-Oxodecanoyl-CoA-c0  (cytosol)
   Genes: NZ_KI912532_1_2268105_2269373

10. (S)-hydroxydecanoyl-CoA:NAD+ oxidoreductase, EC 1.1.1.35
   NAD-c0 + (S)-Hydroxydecanoyl-CoA-c0 <-> H+-c0 + NADH-c0 + 3-Oxodecanoyl-CoA-c0  (cytosol)
   Genes: NZ_KI912532_1_2270363_2272231

11. (S)-3-hydroxydodecanoyl-CoA:NAD+ oxidoreductase, EC 1.1.1.35
   NAD-c0 + (S)-3-Hydroxydodecanoyl-CoA-c0 <-> H+-c0 + NADH-c0 + 3-Oxododecanoyl-CoA-c0  (cytosol)
   Genes: NZ_KI912532_1_2270363_2272231

12. Decanoyl-CoA:acetyl-CoA C-acyltransferase, EC 2.3.1.16
   Acetyl-CoA-c0 + Decanoyl-CoA-c0 <-> CoA-c0 + 3-Oxododecanoyl-CoA-c0  (cytosol)
   Genes: NZ_KI912532_1_2268105_2269373

13. Hexanoyl-CoA:acetyl-CoA C-acyltransferase, EC 2.3.1.16
   Acetyl-CoA-c0 + Hexanoyl-CoA <-> CoA-c0 + 3-Oxooctanoyl-CoA-c0  (cytosol)
   Genes: NZ_KI912532_1_2268105_2269373

14. (S)-hydroxyoctanoyl-CoA:NAD+ oxidoreductase, EC 1.1.1.35
   NAD-c0 + (S)-Hydroxyoctanoyl-CoA-c0 <-> H+-c0 + NADH-c0 + 3-Oxooctanoyl-CoA-c0  (cytosol)
   Genes: NZ_KI912532_1_2270363_2272231

15. 3alpha,7alpha,24-trihydroxy-5beta-cholestanoyl-CoA:NAD+ oxidoreductase, EC 1.1.1.35
   NAD-c0 + 3alpha,7alpha,24-Trihydroxy-5beta-cholestanoyl-CoA <-> H+-c0 + NADH-c0 + 3alpha,7alpha-Dihydroxy-5beta-24-oxocholestanoyl-CoA  (cytosol)
   Genes: NZ_KI912532_1_2270363_2272231

16. 3alpha,7alpha,12alpha,24-tetrahydroxy-5beta-cholestanoyl-CoA:NAD+ oxidoreductase, EC 1.1.1.35
   NAD-c0 + 3alpha,7alpha,12alpha,24-Tetrahydroxy-5beta-cholestanoyl-CoA-c0 <-> H+-c0 + NADH-c0 + 3alpha,7alpha,12alpha-Trihydroxy-5beta-24-oxocholestanoyl-CoA  (cytosol)
   Genes: NZ_KI912532_1_2270363_2272231

17. 3alpha,7alpha,12alpha,24-tetrahydroxy-5beta-cholestanoyl-CoA:NAD+ oxidoreductase, EC 1.1.1.35
   NAD-c0 + (24R,25R)-3alpha,7alpha,12alpha,24-Tetrahydroxy-5beta-cholestan-26- oyl-CoA <-> H+-c0 + NADH-c0 + 3alpha,7alpha,12alpha-Trihydroxy-5beta-24-oxocholestanoyl-CoA  (cytosol)
   Genes: NZ_KI912532_1_2270363_2272231

18. rxn03796, EC 2.3.1.16
   CoA-c0 + Benzoyl acetyl-CoA <-> H+-c0 + Acetyl-CoA-c0 + Benzoyl-CoA-c0  (cytosol)
   Genes: NZ_KI912532_1_2268105_2269373

19. Acyl-CoA:acetyl-CoA C-acyltransferase, EC 2.3.1.16
   Acetyl-CoA-c0 + Acyl-CoA-c0 <-> CoA-c0 + 3-Oxoacyl-CoA-c0  (cytosol)
   Genes: NZ_KI912532_1_2268105_2269373

20. (3S)-3-Hydroxyacyl-CoA:NAD+ oxidoreductase, EC 1.1.1.35
   NAD-c0 + (S)-3-Hydroxyacyl-CoA-c0 <-> H+-c0 + NADH-c0 + 3-Oxoacyl-CoA-c0  (cytosol)
   Genes: NZ_KI912532_1_2270363_2272231

21. (3S)-3-Hydroxyacyl-CoA:NAD+ oxidoreductase, EC 1.1.1.35
   NAD-c0 + (Hydroxymethylphenyl)succinyl-CoA-c0 <-> H+-c0 + NADH-c0 + Benzoylsuccinyl-CoA  (cytosol)
   Genes: NZ_KI912532_1_2270363_2272231

22. (S)-3-hydroxyacyl-CoA:NAD+ oxidoreductase, EC 1.1.1.35
   H+-c0 + NADH-c0 + 3-Oxoadipyl-CoA-c0 -> NAD-c0 + (3S)-3-Hydroxyadipyl-CoA-c0  (cytosol)
   Genes: NZ_KI912532_1_2270363_2272231

23. (S)-3-Hydroxybutanoyl-CoA:NAD+ oxidoreductase, EC 1.1.1.35
   NAD-c0 + (S)-3-Hydroxybutyryl-CoA-c0 -> H+-c0 + NADH-c0 + Acetoacetyl-CoA-c0  (cytosol)
   Genes: NZ_KI912532_1_2270363_2272231 Closed in the default model.

24. (S)-3-Hydroxytetradecanoyl-CoA:NAD+ oxidoreductase, EC 1.1.1.35
   H+-c0 + NADH-c0 + 3-Oxotetradecanoyl-CoA-c0 -> NAD-c0 + (S)-3-Hydroxytetradecanoyl-CoA-c0  (cytosol)
   Genes: NZ_KI912532_1_2270363_2272231

25. rxn07680, EC 1.1.1.35
   NAD-c0 + 3-Hydroxy-OPC8-CoA <-> H+-c0 + NADH-c0 + 3-Oxo-OPC8-CoA  (cytosol)
   Genes: NZ_KI912532_1_2270363_2272231

26. rxn07681, EC 2.3.1.16
   Acetyl-CoA-c0 + OPC6-CoA <-> CoA-c0 + 3-Oxo-OPC8-CoA  (cytosol)
   Genes: NZ_KI912532_1_2268105_2269373

27. Lauroyl-CoA:acetyl-CoA C-acyltransferase, EC 2.3.1.16
   Acetyl-CoA-c0 + Lauroyl-CoA-c0 <-> CoA-c0 + 3-Oxotetradecanoyl-CoA-c0  (cytosol)
   Genes: NZ_KI912532_1_2268105_2269373

28. rxn07685, EC 2.3.1.16
   Acetyl-CoA-c0 + OPC4-CoA <-> CoA-c0 + 3-Oxo-OPC6-CoA  (cytosol)
   Genes: NZ_KI912532_1_2268105_2269373

29. rxn07689, EC 2.3.1.16
   Acetyl-CoA-c0 + (+)-7-Isojasmonic acid CoA <-> CoA-c0 + 3-Oxo-OPC4-CoA  (cytosol)
   Genes: NZ_KI912532_1_2268105_2269373

30. rxn07727, EC 2.3.1.16
   Acetyl-CoA-c0 + (4Z,7Z,10Z,13Z,16Z,19Z)-Docosahexaenoyl-CoA <-> CoA-c0 + (6Z,9Z,12Z,15Z,18Z,21Z)-3-Oxotetracosahexa-6,9,12,15,18,21-enoyl-CoA  (cytosol)
   Genes: NZ_KI912532_1_2268105_2269373

31. rxn07743, EC 2.3.1.16
   Acetyl-CoA-c0 + (4Z,7Z,10Z,13Z,16Z)-Docosapentaenoyl-CoA <-> CoA-c0 + (6Z,9Z,12Z,15Z,18Z)-3-Oxotetracosapenta-6,9,12,15,18-enoyl-CoA  (cytosol)
   Genes: NZ_KI912532_1_2268105_2269373

32. 7-methyl-3-oxo-6-octenoyl-CoA:acetyl-CoA C-acyltransferase, EC 2.3.1.16
   CoA-c0 + 7-Methyl-3-oxo-6-octenoyl-CoA <-> Acetyl-CoA-c0 + 5-Methylhex-4-enoyl-CoA  (cytosol)
   Genes: NZ_KI912532_1_2268105_2269373

33. 3-methylcrotonyl-CoA:acetyl-CoA C-acyltransferase, EC 2.3.1.16
   CoA-c0 + 5-Methyl-3-oxo-4-hexenoyl-CoA <-> H+-c0 + Acetyl-CoA-c0 + Dimethylacryloyl-CoA-c0  (cytosol)
   Genes: NZ_KI912532_1_2268105_2269373

34. rxn07684, EC 1.1.1.35
   NAD-c0 + 3-Hydroxy-OPC6-CoA <-> H+-c0 + NADH-c0 + 3-Oxo-OPC6-CoA  (cytosol)
   Genes: NZ_KI912532_1_2270363_2272231

35. rxn07688, EC 1.1.1.35
   NAD-c0 + 3-Hydroxy-OPC4-CoA <-> H+-c0 + NADH-c0 + 3-Oxo-OPC4-CoA  (cytosol)
   Genes: NZ_KI912532_1_2270363_2272231

36. 3-hydroxy-5-methylhex-4-enoyl-CoA:NAD+ oxidoreductase, EC 1.1.1.35
   NAD-c0 + 3-Hydroxy-5-methylhex-4-enoyl-CoA <-> H+-c0 + NADH-c0 + 5-Methyl-3-oxo-4-hexenoyl-CoA  (cytosol)
   Genes: NZ_KI912532_1_2270363_2272231

37. 3alpha,7alpha,12alpha-trihydroxy-5beta-cholestan-26-oyl-CoA25-epimerase, EC 5.1.99.4
   3 H+-c0 + (25R)-3alpha,7alpha,12alpha-Trihydroxy-5beta-cholestan-26-oyl-CoA <-> (25S)-3alpha,7alpha,12alpha-Trihydroxy-5beta-cholestan-26-oyl-CoA  (cytosol)
   Genes: NZ_KI912532_1_578991_577975

38. 3-Hydroxy-2-methylpropanoate:NAD+ oxidoreductase, EC 1.1.1.35
   NAD-c0 + (2R)-3-hydroxy-2-methylpropanoate <-> H+-c0 + NADH-c0 + (S)-Methylmalonate semialdehyde-c0  (cytosol)
   Genes: NZ_KI912532_1_2270363_2272231

39. 3-ketoacyl-CoA thiolase, EC 2.3.1.16
   CoA-c0 + 3-Oxostearoyl-CoA-c0 -> H+-c0 + Acetyl-CoA-c0 + Palmitoyl-CoA-c0  (cytosol)
   Genes: NZ_KI912532_1_2268105_2269373

40. 3-hydroxyacyl-CoA dehydrogenase (3-oxooctadecanoyl-CoA), EC 1.1.1.35
   NAD-c0 + (S)-3-Hydroxyoctadecanoyl-CoA-c0 -> H+-c0 + NADH-c0 + 3-Oxostearoyl-CoA-c0  (cytosol)
   Genes: NZ_KI912532_1_2270363_2272231

Genes: NZ_KI912532_1_2268105_2269373, NZ_KI912532_1_2270363_2272231, NZ_KI912532_1_578991_577975

Subsystem: cholesterol degradation to androstenedione II (cholesterol dehydrogenase)